Histidine metabolism in Hydrogenobaculum sp. 3684
Subsystem of Path2Models BMID000000141827, a genome-scale metabolic model of Hydrogenobaculum sp. 3684. It holds 9 reactions and 9 genes.
The model assigns no subsystems; reactions are grouped by the KEGG pathway of their KEGG reaction, so a group may be only a fragment of its pathway. Arrows are two-way because the pipeline did not curate directions.

- (2S)-1-hydroxy-3-(1H-imidazol-4-yl)propan-2-aminium + adenosine 5'-{3-[1-(3-carbamoylpyridinio)-1,4-anhydro-D-ribitol-5-yl] diphosphate} ⇌ L-Histidinal + adenosine 5'-{3-[1-(3-carbamoyl-1,4-dihydropyridin-1-yl)-1,4-anhydro-D-ribitol-5-yl] diphosphate} + 2 H(+) in the intracellular. L-Histidinol:NAD+ oxidoreductase (EC 1.1.1.23), encoded by hyd:Hyd3684_0882. PMID 9847135. KEGG R03012.
- L-Histidinal + H2O + adenosine 5'-{3-[1-(3-carbamoylpyridinio)-1,4-anhydro-D-ribitol-5-yl] diphosphate} ⇌ L-histidine + adenosine 5'-{3-[1-(3-carbamoyl-1,4-dihydropyridin-1-yl)-1,4-anhydro-D-ribitol-5-yl] diphosphate} + H(+) in the intracellular. L-histidinal:NAD+ oxidoreductase (EC 1.1.1.23), encoded by hyd:Hyd3684_0882. PMID 9847135. KEGG R01163.
- (2S)-2-azaniumyl-3-(1H-imidazol-4-yl)propyl phosphate + 2-oxopentanedioic acid ⇌ 3-(1H-imidazol-4-yl)-2-oxopropyl phosphate + L-glutamate in the intracellular. 5-Amino-2-oxopentanoate:2-oxoglutarate aminotransferase (EC 2.6.1.9), encoded by hyd:Hyd3684_1084. PMID 9847135. KEGG R03243.
- 5-[(5-phospho-1-deoxy-D-ribulos-1-ylimino)methylamino]-1-(5-phospho-D-ribosyl)imidazole-4-carboxamide + L-glutamine ⇌ (2R,3S)-2,3-dihydroxy-3-(1H-imidazol-4-yl)propyl phosphate + 5-amino-1-(5-phospho-D-ribosyl)imidazole-4-carboxamide + L-glutamate + protium(1+) in the intracellular. R04558, encoded by hyd:Hyd3684_0436 or hyd:Hyd3684_1361. PMID 9847135. KEGG R04558.
- (2R,3S)-2,3-dihydroxy-3-(1H-imidazol-4-yl)propyl phosphate ⇌ 3-(1H-imidazol-4-yl)-2-oxopropyl phosphate + H2O in the intracellular. D-erythro-1-(Imidazol-4-yl)glycerol 3-phosphate hydro-lyase (EC 4.2.1.19), encoded by hyd:Hyd3684_0354. PMID 9847135. KEGG R03457.
- 1-(5-phospho-D-ribofuranosyl)adenosine 5'-(tetrahydrogen triphosphate) + diphosphate + protium(1+) ⇌ ATP(3-) + 5-O-phosphono-alpha-D-ribofuranose 1-(trihydrogen diphosphate) in the intracellular. 1-(5-phospho-D-ribosyl)-ATP:diphosphate phospho-alpha-D-ribosyl-transferase (EC 2.4.2.17), encoded by hyd:Hyd3684_0427 or hyd:Hyd3684_0620. PMID 9847135. KEGG R01071.
- 1-(5-phospho-D-ribofuranosyl)adenosine 5'-(tetrahydrogen triphosphate) + H2O ⇌ 1-(5-phosphoribosyl)-5'-AMP + diphosphate + 2 protium(1+) in the intracellular. Phosphoribosyl-ATP pyrophosphohydrolase (EC 3.6.1.31), encoded by hyd:Hyd3684_0855. PMID 9847135. KEGG R04035.
- 1-(5-phosphoribosyl)-5'-AMP + H2O ⇌ 1-(5-phosphoribosyl)-5-[(5-phosphoribosylamino)methylideneamino]imidazole-4-carboxamide in the intracellular. 1-(5-phospho-D-ribosyl)-AMP 1,6-hydrolase (EC 3.5.4.19), encoded by hyd:Hyd3684_0855. PMID 9847135. KEGG R04037.
- 1-(5-phosphoribosyl)-5-[(5-phosphoribosylamino)methylideneamino]imidazole-4-carboxamide ⇌ 5-[(5-phospho-1-deoxy-D-ribulos-1-ylimino)methylamino]-1-(5-phospho-D-ribosyl)imidazole-4-carboxamide in the intracellular. N-(5'-Phospho-D-ribosylformimino)-5-amino-1- (5''-phospho-D-ribosyl)-4-imidazolecarboxamide ketol-isomerase (EC 5.3.1.16), encoded by hyd:Hyd3684_0791. PMID 9847135. KEGG R04640.

Genes: hyd:Hyd3684_0427, hyd:Hyd3684_0620, hyd:Hyd3684_0882, hyd:Hyd3684_1084, hyd:Hyd3684_0354, hyd:Hyd3684_0791, hyd:Hyd3684_0855, hyd:Hyd3684_0436, hyd:Hyd3684_1361